Path2Models BMID000000142319: Cysteine and methionine metabolism
Organism: alpha proteobacterium HIMB59
17 reactions and 15 genes.
The model assigns no subsystems; reactions are grouped by the KEGG pathway of their KEGG reaction, so a group may be only a fragment of its pathway. Arrows are two-way because the pipeline did not curate directions.

- ATP + L-aspartate(1-) <-> 4-phosphonato-L-aspartic acid(2-) + ADP in the intracellular. ATP:L-aspartate 4-phosphotransferase (EC 2.7.2.4), encoded by HIMB59_00009190. KEGG R00480.
- H(+) + 4-phosphonato-L-aspartic acid(2-) + NADPH <-> L-aspartate 4-semialdehyde + NADP(+) + phosphate in the intracellular. L-Aspartate-4-semialdehyde:NADP+ oxidoreductase (phosphorylating) (EC 1.2.1.11), encoded by HIMB59_00002870. KEGG R02291.
- H(+) + NADH(2-) + L-aspartate 4-semialdehyde <-> L-homoserine zwitterion + NAD(+) in the intracellular. L-Homoserine:NAD+ oxidoreductase (EC 1.1.1.3), encoded by HIMB59_00013950. KEGG R01773.
- H(+) + L-aspartate 4-semialdehyde + NADPH <-> L-homoserine zwitterion + NADP(+) in the intracellular. L-homoserine:NADP+ oxidoreductase (EC 1.1.1.3), encoded by HIMB59_00013950. KEGG R01775.
- CoA + O-acetyl-L-homoserine zwitterion <-> acetyl-CoA(4-) + L-homoserine zwitterion in the intracellular. Acetyl-CoA:L-homoserine O-acetyltransferase (EC 2.3.1.31), encoded by HIMB59_00007150 or HIMB59_00013110. KEGG R01776.
- CoA + O-acetyl-L-serine zwitterion <-> acetyl-CoA(4-) + L-serine in the intracellular. acetyl-CoA:L-serine O-acetyltransferase (EC 2.3.1.30), encoded by HIMB59_00001270. KEGG R00586.
- H(+) + 3-sulfonatopyruvate(2-) + NADPH <-> NADP(+) + (R)-3-sulfolactate in the intracellular. (R)-2-hydroxyacid:NADP+ oxidoreductase (EC 1.1.1.-, 1.1.1.272, 1.1.1.338), encoded by HIMB59_00001300. KEGG R07137.
- H2O + ATP + L-methionine zwitterion <-> diphosphate(3-) + S-adenosyl-L-methionine + phosphate in the intracellular. ATP:L-methionine S-adenosyltransferase (EC 2.5.1.6), encoded by HIMB59_00005050. KEGG R00177.
- S-adenosyl-L-homocysteine + H2O <-> homocysteine zwitterion + adenosine in the intracellular. S-Adenosyl-L-homocysteine hydrolase (EC 3.3.1.1), encoded by HIMB59_00005040. KEGG R00192.
- O-succinyl-L-homoserinate(1-) + hydrogen sulfide <-> homocysteine zwitterion + succinate(2-) in the intracellular. O4-succinyl-L-homoserine:hydrogen sulfide S-(3-amino-3-carboxypropyl)transferase (EC 2.5.1.-, 2.5.1.48, 4.2.99.9), encoded by HIMB59_00008420. KEGG R01288.
- O-acetyl-L-homoserine zwitterion + hydrogen sulfide <-> homocysteine zwitterion + acetate in the intracellular. O-acetyl-L-homoserine:hydrogen sulfide S-(3-amino-3-carboxypropyl)transferase (EC 2.5.1.49, 4.2.99.10, 4.2.99.8), encoded by HIMB59_00004340 or HIMB59_00011970. KEGG R01287.
- acetate + L-cysteine zwitterion <-> O-acetyl-L-serine zwitterion + hydrogen sulfide in the intracellular. O3-acetyl-L-serine:hydrogen-sulfide 2-amino-2-carboxyethyltransferase (EC 2.5.1.47, 2.5.1.49, 2.5.1.65, 4.2.99.8), encoded by HIMB59_00004060. KEGG R00897.
- H(+) + thioredoxin + trioxidosulfanidosulfate(1-) + O-acetyl-L-homoserine zwitterion <-> homocysteine zwitterion + thioredoxin disulfide + acetate + HSO(3)(-) in the intracellular. O-acetyl-L-homoserine acetate-lyase (L-homocysteine forming) (EC 2.5.1.49), encoded by HIMB59_00004340 or HIMB59_00011970. KEGG R02026.
- 2-oxoglutarate + L-cysteate(1-) <-> 3-sulfonatopyruvate(2-) + L-glutamate in the intracellular. L-cysteate:2-oxoglutarate aminotransferase (EC 2.6.1.1), encoded by HIMB59_00008190 or HIMB59_00011250. KEGG R02433.
- 2-oxoglutarate + 3-sulfino-L-alanine <-> 3-sulfinyl-pyruvate + L-glutamate in the intracellular. 3-sulfino-L-alanine:2-oxoglutarate aminotransferase (EC 2.6.1.-, 2.6.1.1), encoded by HIMB59_00008190 or HIMB59_00011250. KEGG R02619.
- 2-oxoglutarate + L-cysteine zwitterion <-> 3-mercaptopyruvate + L-glutamate in the intracellular. L-Cysteine:2-oxoglutarate aminotransferase (EC 2.6.1.1, 2.6.1.3), encoded by HIMB59_00008190 or HIMB59_00011250. KEGG R00895.
- 2-oxoglutarate + L-cysteine zwitterion <-> 3-mercaptopyruvate + glutamate(1-) in the intracellular. L-cysteine:2-oxoglutarate aminotransferase (EC 2.6.1.1), encoded by HIMB59_00008190 or HIMB59_00011250. KEGG R00896.